# Phenylalanine, tyrosine and tryptophan biosynthesis - Geobacillus sp. JS12
KEGG pathway gej00400
Organism: Geobacillus sp. JS12 (Prokaryotes > Bacteria > Bacilli > Geobacillus)
Derived from the reference map by orthology, which does not show that the pathway is active here.
Class: Metabolism > Amino acid metabolism

## Shikimate pathway, phosphoenolpyruvate + erythrose-4P => chorismate (module M00022, complete in this genome)
(1) Phosphoenolpyruvate + D-Erythrose 4-phosphate => 2-Dehydro-3-deoxy-D-arabino-heptonate 7-phosphate. Phosphoenolpyruvate + D-Erythrose 4-phosphate + H2O <=> 2-Dehydro-3-deoxy-D-arabino-heptonate 7-phosphate + Orthophosphate (R01826, EC 2.5.1.54). Catalysed by 3-deoxy-7-phosphoheptulonate synthase / chorismate mutase: A0V43_11955.
(2) 2-Dehydro-3-deoxy-D-arabino-heptonate 7-phosphate => 3-Dehydroquinate. 2-Dehydro-3-deoxy-D-arabino-heptonate 7-phosphate <=> 3-Dehydroquinate + Orthophosphate (R03083, EC 4.2.3.4). Catalysed by 3-dehydroquinate synthase: A0V43_09010.
(3) 3-Dehydroquinate <=> 3-Dehydroshikimate. 3-Dehydroquinate <=> 3-Dehydroshikimate + H2O (R03084, EC 4.2.1.10). Catalysed by 3-dehydroquinate dehydratase I: A0V43_07935.
(4) 3-Dehydroshikimate <=> Shikimate. Shikimate + NADP+ <=> 3-Dehydroshikimate + NADPH + H+ (R02413, EC 1.1.1.25). Catalysed by shikimate dehydrogenase: A0V43_10505.
(5) Shikimate => Shikimate 3-phosphate. ATP + Shikimate <=> ADP + Shikimate 3-phosphate (R02412, EC 2.7.1.71). Catalysed by shikimate kinase: A0V43_07920.
(6) Shikimate 3-phosphate <=> 5-O-(1-Carboxyvinyl)-3-phosphoshikimate. Phosphoenolpyruvate + Shikimate 3-phosphate <=> Orthophosphate + 5-O-(1-Carboxyvinyl)-3-phosphoshikimate (R03460, EC 2.5.1.19). Catalysed by 3-phosphoshikimate 1-carboxyvinyltransferase: A0V43_08955.
(7) 5-O-(1-Carboxyvinyl)-3-phosphoshikimate => Chorismate. 5-O-(1-Carboxyvinyl)-3-phosphoshikimate <=> Chorismate + Orthophosphate (R01714, EC 4.2.3.5). Catalysed by chorismate synthase: A0V43_09015.

## Phenylalanine biosynthesis, chorismate => phenylpyruvate => phenylalanine (module M00024, partly present)
(1) Chorismate <=> Prephenate (R01715, EC 5.4.99.5). Catalysed by chorismate mutase: A0V43_10890; 3-deoxy-7-phosphoheptulonate synthase / chorismate mutase: A0V43_11955.
(2) Prephenate => Phenylpyruvate. Prephenate <=> Phenylpyruvate + H2O + CO2 (R01373, EC 4.2.1.51). Catalysed by prephenate dehydratase: A0V43_10885.
(3) Phenylpyruvate <=> L-Phenylalanine. L-Phenylalanine + 2-Oxoglutarate <=> Phenylpyruvate + L-Glutamate (R00694, EC 2.6.1.1, 2.6.1.9). Catalysed by aspartate aminotransferase: A0V43_08835; histidinol-phosphate aminotransferase: A0V43_08965.

## Tyrosine biosynthesis, chorismate => HPP => tyrosine (module M00025, partly present)
(1) Chorismate <=> Prephenate. Reaction R01715 (A0V43_10890, A0V43_11955), as in step 1 of module M00024.
(2) Prephenate <=> 3-(4-Hydroxyphenyl)pyruvate. Prephenate + NAD+ <=> 3-(4-Hydroxyphenyl)pyruvate + CO2 + NADH + H+ (R01728, EC 1.3.1.12). Catalysed by prephenate dehydrogenase: A0V43_08960.
(3) 3-(4-Hydroxyphenyl)pyruvate <=> L-Tyrosine. L-Tyrosine + 2-Oxoglutarate <=> 3-(4-Hydroxyphenyl)pyruvate + L-Glutamate (R00734, EC 2.6.1.1, 2.6.1.9). Catalysed by aspartate aminotransferase: A0V43_08835; histidinol-phosphate aminotransferase: A0V43_08965.

## Further reactions
* Anthranilate <=> N-(5-Phospho-D-ribosyl)anthranilate. N-(5-Phospho-D-ribosyl)anthranilate + Diphosphate <=> Anthranilate + 5-Phospho-alpha-D-ribose 1-diphosphate (R01073, EC 2.4.2.18). Catalysed by anthranilate phosphoribosyltransferase: trpD (A0V43_08995).
* 1-(2-Carboxyphenylamino)-1-deoxy-D-ribulose 5-phosphate <=> Indoleglycerol phosphate. 1-(2-Carboxyphenylamino)-1-deoxy-D-ribulose 5-phosphate <=> Indoleglycerol phosphate + CO2 + H2O (R03508, EC 4.1.1.48). Catalysed by indole-3-glycerol phosphate synthase: A0V43_08990.
* Indoleglycerol phosphate <=> L-Tryptophan. L-Serine + Indoleglycerol phosphate <=> L-Tryptophan + D-Glyceraldehyde 3-phosphate + H2O (R02722, EC 4.2.1.20). Catalysed by tryptophan synthase beta chain: A0V43_08255, A0V43_08975.
* L-Arogenate => L-Phenylalanine. L-Arogenate <=> L-Phenylalanine + H2O + CO2 (R00691, EC 4.2.1.51). Catalysed by prephenate dehydratase: A0V43_10885.
* Indoleglycerol phosphate <=> Indole. Indoleglycerol phosphate <=> Indole + D-Glyceraldehyde 3-phosphate (R02340, EC 4.2.1.20). Catalysed by tryptophan synthase beta chain: A0V43_08255, A0V43_08975.
* Indole => L-Tryptophan. L-Serine + Indole <=> L-Tryptophan + H2O (R00674, EC 4.2.1.20). Catalysed by tryptophan synthase beta chain: A0V43_08255, A0V43_08975.
* L-Phenylalanine <=> Phenylpyruvate. L-Phenylalanine + H2O + NAD+ <=> Phenylpyruvate + Ammonia + NADH + H+ (R00688, EC 1.4.1.20). Catalysed by phenylalanine dehydrogenase: A0V43_07810.
* L-Phenylalanine => Phenylpyruvate. L-Phenylalanine + H2O + Oxygen <=> Phenylpyruvate + Ammonia + Hydrogen peroxide (R00689, EC 1.4.3.2). Catalysed by L-amino-acid oxidase: A0V43_17230.
* L-Tyrosine => 3-(4-Hydroxyphenyl)pyruvate. L-Tyrosine + H2O + Oxygen <=> 3-(4-Hydroxyphenyl)pyruvate + Ammonia + Hydrogen peroxide (R00729, EC 1.4.3.2). Catalysed by L-amino-acid oxidase: A0V43_17230.
* 3-(4-Hydroxyphenyl)pyruvate <=> L-Tyrosine. L-Tyrosine + H2O + NAD+ <=> 3-(4-Hydroxyphenyl)pyruvate + Ammonia + NADH + H+ (R09830, EC 1.4.1.20). Catalysed by phenylalanine dehydrogenase: A0V43_07810.

## Modules complete in this genome
* Shikimate pathway, phosphoenolpyruvate + erythrose-4P => chorismate (M00022)
